Pathway: Pentose phosphate pathway - Methylorubrum extorquens CM4
KEGG pathway mch00030
Organism: Methylorubrum extorquens CM4 (Prokaryotes > Bacteria > Alphaproteobacteria > Methylorubrum)
Projected from a reference pathway through KEGG orthologs, so not all of it need apply to this organism.
Class: Metabolism > Carbohydrate metabolism

The pentose phosphate pathway is a process of glucose turnover that produces NADPH as reducing equivalents and pentoses as essential parts of nucleotides. There are two different phases in the pathway. One is irreversible oxidative phase in which glucose-6P is converted to ribulose-5P by oxidative decarboxylation, and NADPH is generated. The other is reversible non-oxidative phase in which phosphorylated sugars are interconverted to generate xylulose-5P, ribulose-5P, and ribose-5P. Phosphoribosyl pyrophosphate (PRPP) formed from ribose-5P is an activated compound used in the biosynthesis of histidine and purine/pyrimidine nucleotides. This pathway map also shows the Entner-Doudoroff pathway where 6-P-gluconate is dehydrated and then cleaved into pyruvate and glyceraldehyde-3P.

## Pentose phosphate pathway (Pentose phosphate cycle) (module M00004, complete in this genome)
1. beta-D-Glucose 6-phosphate => D-Glucono-1,5-lactone 6-phosphate. beta-D-Glucose 6-phosphate + NADP+ <=> D-Glucono-1,5-lactone 6-phosphate + NADPH + H+ (R02736, EC 1.1.1.363, 1.1.1.49). Catalysed by glucose-6-phosphate 1-dehydrogenase: Mchl_2746, Mchl_0480, Mchl_1794. Alternatively: beta-D-Glucose 6-phosphate + NAD+ <=> D-Glucono-1,5-lactone 6-phosphate + NADH + H+ (R10907, EC 1.1.1.363). Catalysed by glucose-6-phosphate 1-dehydrogenase: Mchl_2746, Mchl_0480, Mchl_1794.
2. D-Glucono-1,5-lactone 6-phosphate => 6-Phospho-D-gluconate. D-Glucono-1,5-lactone 6-phosphate + H2O <=> 6-Phospho-D-gluconate (R02035, EC 3.1.1.31). Catalysed by 6-phosphogluconolactonase: Mchl_5294.
3. 6-Phospho-D-gluconate => D-Ribulose 5-phosphate. 6-Phospho-D-gluconate + NADP+ <=> D-Ribulose 5-phosphate + CO2 + NADPH + H+ (R01528, EC 1.1.1.44). Catalysed by 6-phosphogluconate dehydrogenase: Mchl_5293. Alternatively: 6-Phospho-D-gluconate + NAD+ <=> D-Ribulose 5-phosphate + CO2 + NADH + H+ (R10221, EC 1.1.1.343). Catalysed by 6-phosphogluconate dehydrogenase: Mchl_5293.
4. D-Ribulose 5-phosphate <=> D-Xylulose 5-phosphate (R01529, EC 5.1.3.1). Catalysed by ribulose-phosphate 3-epimerase: Mchl_0954.
5. From the product of step 3: D-Ribulose 5-phosphate <=> D-Ribose 5-phosphate. D-Ribose 5-phosphate <=> D-Ribulose 5-phosphate (R01056, EC 5.3.1.6). Catalysed by ribose 5-phosphate isomerase A: Mchl_2573.
6. D-Ribose 5-phosphate + D-Xylulose 5-phosphate <=> Sedoheptulose 7-phosphate + D-Glyceraldehyde 3-phosphate. Sedoheptulose 7-phosphate + D-Glyceraldehyde 3-phosphate <=> D-Ribose 5-phosphate + D-Xylulose 5-phosphate (R01641, EC 2.2.1.1). Catalysed by transketolase: Mchl_2366, Mchl_2367, Mchl_4964.
7. Sedoheptulose 7-phosphate + D-Glyceraldehyde 3-phosphate <=> D-Erythrose 4-phosphate + D-Fructose 6-phosphate (R08575, EC 2.2.1.2). Catalysed by transaldolase / glucose-6-phosphate isomerase: Mchl_4965.
8. D-Erythrose 4-phosphate + D-Xylulose 5-phosphate <=> D-Fructose 6-phosphate + D-Glyceraldehyde 3-phosphate. D-Fructose 6-phosphate + D-Glyceraldehyde 3-phosphate <=> D-Erythrose 4-phosphate + D-Xylulose 5-phosphate (R01067, EC 2.2.1.1). Catalysed by transketolase: Mchl_2366, Mchl_2367, Mchl_4964.
9. D-Fructose 6-phosphate <=> alpha-D-Glucose 6-phosphate. alpha-D-Glucose 6-phosphate <=> D-Fructose 6-phosphate (R13199, EC 5.3.1.9). Catalysed by transaldolase / glucose-6-phosphate isomerase: Mchl_4965.
10. alpha-D-Glucose 6-phosphate <=> beta-D-Glucose 6-phosphate (R02739, EC 5.3.1.9). Catalysed by transaldolase / glucose-6-phosphate isomerase: Mchl_4965.

## Entner-Doudoroff pathway, glucose-6P => glyceraldehyde-3P + pyruvate (module M00008, complete in this genome)
1. beta-D-Glucose 6-phosphate => D-Glucono-1,5-lactone 6-phosphate. Reaction R02736 (Mchl_2746, Mchl_0480, Mchl_1794), as in step 1 of module M00004.
2. D-Glucono-1,5-lactone 6-phosphate => 6-Phospho-D-gluconate. Reaction R02035 (Mchl_5294), as in step 2 of module M00004.
3. 6-Phospho-D-gluconate => 2-Dehydro-3-deoxy-6-phospho-D-gluconate. 6-Phospho-D-gluconate <=> 2-Dehydro-3-deoxy-6-phospho-D-gluconate + H2O (R02036, EC 4.2.1.12). Catalysed by phosphogluconate dehydratase: Mchl_2284.
4. 2-Dehydro-3-deoxy-6-phospho-D-gluconate <=> D-Glyceraldehyde 3-phosphate + Pyruvate (R05605, EC 4.1.2.14). Catalysed by 2-dehydro-3-deoxyphosphogluconate aldolase / (4S)-4-hydroxy-2-oxoglutarate aldolase: Mchl_2283.

## Further reactions
* D-Fructose 1,6-bisphosphate <=> D-Glyceraldehyde 3-phosphate. D-Fructose 1,6-bisphosphate <=> Glycerone phosphate + D-Glyceraldehyde 3-phosphate (R01068, EC 4.1.2.13). Catalysed by fructose-bisphosphate aldolase, class II: Mchl_2646.
* D-Ribose 5-phosphate <=> 5-Phospho-alpha-D-ribose 1-diphosphate. ATP + D-Ribose 5-phosphate <=> AMP + 5-Phospho-alpha-D-ribose 1-diphosphate (R01049, EC 2.7.6.1). Catalysed by ribose-phosphate pyrophosphokinase: Mchl_4185.
* D-Xylulose 5-phosphate => D-Glyceraldehyde 3-phosphate. D-Xylulose 5-phosphate + Orthophosphate <=> Acetyl phosphate + D-Glyceraldehyde 3-phosphate + H2O (R01621, EC 4.1.2.9). Catalysed by xylulose-5-phosphate/fructose-6-phosphate phosphoketolase: Mchl_1283, Mchl_0502.
* D-Fructose 1,6-bisphosphate => D-Fructose 6-phosphate. D-Fructose 1,6-bisphosphate + H2O <=> D-Fructose 6-phosphate + Orthophosphate (R00762, EC 3.1.3.11). Catalysed by fructose-1,6-bisphosphatase I: Mchl_0943; fructose-1,6-bisphosphatase II / sedoheptulose-1,7-bisphosphatase: Mchl_2242.
* alpha-D-Glucose 6-phosphate <=> beta-D-Fructose 6-phosphate (R02740, EC 5.3.1.9). Catalysed by transaldolase / glucose-6-phosphate isomerase: Mchl_4965.
* D-Gluconic acid => 6-Phospho-D-gluconate. ATP + D-Gluconic acid <=> ADP + 6-Phospho-D-gluconate (R01737, EC 2.7.1.12). Catalysed by gluconokinase: Mchl_3771.
* D-Glycerate => 2-Phospho-D-glycerate. D-Glycerate + ATP <=> 2-Phospho-D-glycerate + ADP (R08572, EC 2.7.1.165). Catalysed by glycerate 2-kinase: Mchl_5683, Mchl_2974, Mchl_1042.
* D-Glucono-1,5-lactone => D-Gluconic acid. D-Glucono-1,5-lactone + H2O <=> D-Gluconic acid (R01519, EC 3.1.1.17). Catalysed by gluconolactonase: Mchl_0623.
* alpha-D-Ribose 1-phosphate <=> D-Ribose 5-phosphate (R01057, EC 5.4.2.2, 5.4.2.7). Catalysed by phosphoglucomutase: Mchl_3113; phosphopentomutase: Mchl_2210; phosphomannomutase / phosphoglucomutase: Mchl_4493.
* 2-Deoxy-D-ribose 1-phosphate <=> 2-Deoxy-D-ribose 5-phosphate (R02749, EC 5.4.2.7). Catalysed by phosphopentomutase: Mchl_2210.
* 2-Deoxy-D-ribose 5-phosphate <=> D-Glyceraldehyde 3-phosphate. 2-Deoxy-D-ribose 5-phosphate <=> D-Glyceraldehyde 3-phosphate + Acetaldehyde (R01066, EC 4.1.2.4). Catalysed by deoxyribose-phosphate aldolase: Mchl_3191.

## Modules complete in this genome
* Pentose phosphate pathway (Pentose phosphate cycle) (M00004)
* PRPP biosynthesis, ribose-5P => PRPP (M00005)
* Pentose phosphate pathway, oxidative phase, glucose-6P => ribulose-5P (M00006)
* Pentose phosphate pathway, non-oxidative phase, fructose-6P => ribose-5P (M00007)
* Entner-Doudoroff pathway, glucose-6P => glyceraldehyde-3P + pyruvate (M00008)
